miBC2022_Anaerotardibacter_muris_CLA_AA_M13-draft (thh32/MiMiC2): bacterial bioluminescence
Organism: an organism or community that the file does not name
20 reactions and 1 gene.

1. Palmitoyl-CoA hydrolase (rxn00943_c0), EC 3.1.2.2
   H2O + Palmitoyl-CoA => H+ + CoA + Palmitate  (cytosol)
   KEGG R01274; MetaNetX MNXR99131

2. Dodecanoyl-[acyl-carrier-protein] hydrolase (rxn06556_c0), EC 3.1.2.21
   H2O + Dodecanoyl-ACP => H+ + ACP + ddca  (cytosol)
   Genes: NODE_3_length_236490_cov_50.923722_75796_78015
   KEGG R04014; MetaNetX MNXR108591

3. fatty-acyl-ACP hydrolase (rxn08433_c0), EC 3.1.2.14
   H2O + Decanoyl-ACP => H+ + ACP + Decanoate  (cytosol)
   KEGG R08158; MetaNetX MNXR111735

4. fatty-acyl-ACP hydrolase (rxn08434_c0), EC 3.1.2.14
   H2O + Myristoyl-ACP => H+ + ACP + Myristic acid  (cytosol)
   KEGG R08159; MetaNetX MNXR111736

5. fatty-acyl-ACP hydrolase (rxn08438_c0), EC 3.1.2.14
   H2O + Octanoyl-ACP => H+ + ACP + octanoate  (cytosol)
   KEGG R08157; MetaNetX MNXR111734

6. decanoyl-CoA hydrolase (rxn08439_c0), EC 3.1.2.2
   H2O + Decanoyl-CoA => H+ + CoA + Decanoate  (cytosol)
   MetaNetX MNXR122908

7. lauroyl-CoA hydrolase (rxn08440_c0), EC 3.1.2.2
   H2O + Lauroyl-CoA => H+ + CoA + ddca  (cytosol)
   MetaNetX MNXR122907

8. myristoyl-CoA hydrolase (rxn08441_c0), EC 3.1.2.2
   H2O + Myristoyl-CoA => H+ + CoA + Myristic acid  (cytosol)
   MetaNetX MNXR122906

9. Stearoyl-CoA hydrolase (rxn08444_c0), EC 3.1.2.2
   H2O + strcoa => H+ + CoA + ocdca  (cytosol)
   KEGG R08174; MetaNetX MNXR99133

10. fatty-acyl-ACP hydrolase (rxn09456_c0), EC 3.1.2.14
   H2O + Octadecanoyl-ACP => H+ + ACP + ocdca  (cytosol)

11. Icosanoyl-CoA hydrolase (rxn11710_c0), EC 3.1.2.2
   H2O + Icosanoyl-CoA => 2 H+ + CoA + Arachidic acid  (cytosol)
   KEGG R08175; MetaNetX MNXR111749

12. Oleoyl-CoA hydrolase (rxn11711_c0), EC 3.1.2.2
   H2O + Oleoyl-CoA => H+ + CoA + Oleate  (cytosol)
   KEGG R08176; MetaNetX MNXR111750

13. Linoleoyl-CoA hydrolase (rxn11712_c0), EC 3.1.2.2
   H2O + Linoleoyl-CoA => 2 H+ + CoA + Linoleate  (cytosol)
   KEGG R08177; MetaNetX MNXR99136

14. rxn11713 (rxn11713_c0), EC 3.1.2.2
   H2O + alpha-Linolenoyl-CoA => 2 H+ + CoA + Linolenate  (cytosol)
   KEGG R08178; MetaNetX MNXR99138

15. rxn11714 (rxn11714_c0), EC 3.1.2.2
   H2O + (5Z,8Z,11Z,14Z,17Z)-Icosapentaenoyl-CoA => 2 H+ + CoA + Eicosapentaenoic acid  (cytosol)
   KEGG R08179; MetaNetX MNXR111751

16. rxn11715 (rxn11715_c0), EC 3.1.2.2
   H2O + (4Z,7Z,10Z,13Z,16Z,19Z)-Docosahexaenoyl-CoA => 2 H+ + CoA + Docosahexaenoic acid  (cytosol)
   KEGG R08180; MetaNetX MNXR111752

17. rxn11716 (rxn11716_c0), EC 3.1.2.2
   H2O + gamma-Linolenoyl-CoA => 2 H+ + CoA + Gamolenic acid  (cytosol)
   KEGG R08181; MetaNetX MNXR111753

18. rxn11717 (rxn11717_c0), EC 3.1.2.2
   H2O + 8,11,14-Icosatrienoyl-CoA => 2 H+ + CoA + 8,11,14-Icosatrienoate  (cytosol)
   KEGG R08182; MetaNetX MNXR111754

19. rxn11718 (rxn11718_c0), EC 3.1.2.2
   H2O + Arachidonyl-CoA => 2 H+ + CoA + Arachidonate  (cytosol)
   KEGG R08183; MetaNetX MNXR111755

20. RXN-9548 (rxn34724_c0), EC 3.1.2.14
   H2O + Stearoyl-[acyl-carrier protein] => H+ + ACP + ocdca  (cytosol)